Sulfur metabolism - Achromobacter sp. 77
KEGG pathway acho00920
Organism: Achromobacter sp. 77 (Prokaryotes > Bacteria > Betaproteobacteria > Achromobacter)
Genes are placed on KEGG's reference pathway by orthology. The organism may not use every step.
Only part of this genome's gene assignments is listed here.
Class: Metabolism > Energy metabolism

Assimilatory sulfate reduction, sulfate => H2S (module M00176, partly present)
(1) Sulfate <=> Adenylyl sulfate. ATP + Sulfate <=> Diphosphate + Adenylyl sulfate (R00529, EC 2.7.7.4). Catalysed by sulfate adenylyltransferase subunit 1: H4P35_07135; sulfate adenylyltransferase subunit 2: cysD (H4P35_07130).
(2) Adenylyl sulfate => 3'-Phosphoadenylyl sulfate. Reaction R00509.
(3) 3'-Phosphoadenylyl sulfate => Sulfite. Thioredoxin + 3'-Phosphoadenylyl sulfate <=> Thioredoxin disulfide + Sulfite + Adenosine 3',5'-bisphosphate (R02021, EC 1.8.4.8). Catalysed by phosphoadenosine phosphosulfate reductase: H4P35_07125.
(4) Sulfite <=> Hydrogen sulfide. Hydrogen sulfide + 3 NADP+ + 3 H2O <=> Sulfite + 3 NADPH + 3 H+ (R00858, EC 1.8.1.2). Catalysed by sulfite reductase (NADPH) flavoprotein alpha-component: H4P35_16360; sulfite reductase (NADPH) hemoprotein beta-component: H4P35_24795.

Dimethylsulfoniopropionate (DMSP) degradation, demethylation pathway, DMSP => methanethiol (module M00990, partly present)
(1) S,S-Dimethyl-beta-propiothetin => 3-(Methylthio)propanoate. Reaction R10333.
(2) 3-(Methylthio)propanoate => 3-(Methylthio)propanoyl-CoA. ATP + 3-(Methylthio)propanoate + CoA <=> AMP + Diphosphate + 3-(Methylthio)propanoyl-CoA (R10820, EC 6.2.1.44). Catalysed by 3-(methylthio)propionyl---CoA ligase: H4P35_09595.
(3) 3-(Methylthio)propanoyl-CoA => 3-(Methylthio)acryloyl-CoA. 3-(Methylthio)propanoyl-CoA + Acceptor <=> 3-(Methylthio)acryloyl-CoA + Reduced acceptor (R11130, EC 1.3.99.41). Catalysed by 3-(methylsulfanyl)propanoyl-CoA dehydrogenase: H4P35_09590.
(4) 3-(Methylthio)acryloyl-CoA => Methanethiol + Acetaldehyde. Reaction R10936.

Further reactions
  L-Serine => O-Acetyl-L-serine. L-Serine + Acetyl-CoA <=> O-Acetyl-L-serine + CoA (R00586, EC 2.3.1.30). Catalysed by serine O-acetyltransferase: H4P35_17305.
  Sulfite => Sulfate. Sulfite + Oxygen + H2O <=> Sulfate + Hydrogen peroxide (R00533, EC 1.8.3.1). Catalysed by sulfite oxidase: H4P35_14060.
  Thiosulfate => Sulfite. Thiosulfate + Cyanide ion <=> Sulfite + Thiocyanate (R01931, EC 2.8.1.1). Catalysed by thiosulfate/3-mercaptopyruvate sulfurtransferase: H4P35_07415.
  Tetrathionate => Thiosulfate. Tetrathionate + 2 e- <=> 2 Thiosulfate (R10150). Catalysed by tetrathionate reductase subunit A: ttrA (H4P35_09770); tetrathionate reductase subunit B: H4P35_09760; tetrathionate reductase subunit C: nrfD (H4P35_09765).
  L-Homoserine => O-Succinyl-L-homoserine. Succinyl-CoA + L-Homoserine <=> CoA + O-Succinyl-L-homoserine (R01777, EC 2.3.1.46). Catalysed by homoserine O-acetyltransferase/O-succinyltransferase: H4P35_02105.
  Alkanesulfonate => Sulfite. Alkanesulfonate + Reduced FMN + Oxygen <=> Aldehyde + FMN + Sulfite + H2O (R07210, EC 1.14.14.5). Catalysed by FMN reductase: msuE (H4P35_01220).
  Methanesulfonic acid => Sulfite. Methanesulfonic acid + Reduced FMN + Oxygen <=> FMN + Sulfite + H2O + Formaldehyde (R10206, EC 1.14.14.34, 1.14.14.5). Catalysed by FMN reductase: msuE.

Other genes on the map
  H4P35_07120: sulfate ABC transporter ATP-binding protein [K02045; EC 7.3.2.3]
  cysT (H4P35_07110): sulfate/thiosulfate transport system permease protein [K02046]
  cysW (H4P35_07115): sulfate/thiosulfate transport system permease protein [K02047]
  H4P35_11400: ATP-binding cassette domain-containing protein [K10831; EC 7.6.2.7]
  tauA (H4P35_11405): taurine ABC transporter substrate-binding protein [K15551]
  H4P35_00290: ABC transporter substrate-binding protein [K15553]
  H4P35_00285: ABC transporter ATP-binding protein [K15555; EC 7.6.2.14]
  H4P35_20015: ABC transporter ATP-binding protein [K15555; EC 7.6.2.14]
  H4P35_27045: ABC transporter ATP-binding protein [K15555; EC 7.6.2.14]
